One subsystem of AGORA2 Bacteroides uniformis CL03T00C23, a genome-scale metabolic model of Bacteroides uniformis CL03T00C23, version 2.01: 12 reactions and 12 genes.

1. S-Adenosyl-L-methionine:zymosterol C-methyltransferase
   S-Adenosyl-L-methionine + zymosterol <=> S-Adenosyl-L-homocysteine + Fecosterol + H+  (cytosol)
   Genes: HMPREF1072_RS03335 or QWU49_RS18800 [WP_005827101.1]

2. S-Adenosyl-L-methionine: Cycloartenol Methyltransferase
   S-Adenosyl-L-methionine + Cycloartenol <=> 24-Methylenecycloartanol + S-Adenosyl-L-homocysteine + H+  (cytosol)
   Genes: HMPREF1072_RS03335 or QWU49_RS18800 [WP_005827101.1]

3. S-adenosyl-L-methionine:16-methoxy-2,3-dihydro-3-hydroxytabersonine N-methyltransferase
   16-Methoxy-2,3-dihydro-3-hydroxytabersonine + S-Adenosyl-L-methionine <=> S-Adenosyl-L-homocysteine + Deacetoxyvindoline + H+  (cytosol)
   Genes: panB [WP_034523185.1] or HMPREF1072_RS19375

4. 4-Methylumbelliferyl-acetate acylhydrolase
   4-Methylumbelliferyl acetate + H2O <=> Acetate + H+ + Hymecromone  (cytosol)
   Genes: HMPREF1072_RS13845

5. (R)-mandelate:NAD+ 2-oxidoreductase
   NAD+ + (R)-Mandelate <=> Benzoylformate + H+ + NADH  (cytosol)
   Genes: HMPREF1072_RS09055 or WP_005834698.1

6. (R)-(+)-Citronellal:NAD+ Oxidoreductase
   H2O + NAD+ + (R)-(+)-Citronellal <=> Citronellate + 2 H+ + NADH  (cytosol)
   Genes: HMPREF1072_RS09055 or WP_005834698.1

7. (S)-(-)-Citronellal:NAD+ Oxidoreductase
   H2O + NAD+ + (S)-3,7-Dimethyloct-6-enal <=> Citronellate + 2 H+ + NADH  (cytosol)
   Genes: HMPREF1072_RS09055 or WP_005834698.1

8. thiomorpholine-3-carboxylate:NADP+ 5,6-oxidoreductase
   NADP+ + Thiomorpholine 3-carboxylate <=> 3,4-Dehydrothiomorpholine-3-carboxylate + H+ + NADPH  (cytosol)
   Genes: WP_005837425.1

9. thiomorpholine-3-carboxylate:NAD+ 5,6-oxidoreductase
   NAD+ + Thiomorpholine 3-carboxylate <=> 3,4-Dehydrothiomorpholine-3-carboxylate + H+ + NADH  (cytosol)
   Genes: WP_005837425.1

10. UDPglucose:gibberellin 2-O-beta-D-glucosyltransferase
   Gibberellin 3 + UDPglucose <=> Gibberellin 2-O-beta-D-glucoside + H+ + UDP  (cytosol)
   Genes: HMPREF1072_RS03140 or HMPREF1072_RS13400

11. violaxanthin-neoxanthin isomerase (epoxide-opening)
   Violaxanthin <=> Neoxanthin  (cytosol)
   Genes: HMPREF1072_RS20005 or HMPREF1072_RS13080

12. violaxanthin-neoxanthin isomerase (epoxide-opening)
   9-cis-Neoxanthin <=> 9-cis-Violaxanthin  (cytosol)
   Genes: HMPREF1072_RS13080 or HMPREF1072_RS20005

Genes: HMPREF1072_RS03335, QWU49_RS18800, HMPREF1072_RS13845, panB, HMPREF1072_RS19375, HMPREF1072_RS09055, WP_005834698.1, WP_005837425.1, HMPREF1072_RS03140, HMPREF1072_RS13400, HMPREF1072_RS20005, HMPREF1072_RS13080

Subsystem: Flavonoid, isoflavonoid, and polyphenol metabolism